One subsystem of 796 (emmaatlls/git_repository_emma), a genome-scale metabolic model of an organism or community that the file does not name: 5 reactions and 7 genes.
The model file names no subsystems; reactions are grouped by the subsystem or pathway that their identifiers have in BiGG, VMH, KEGG or MetaCyc, so a group may be only a fragment of its pathway.

1. Isobutyryl-CoA mutase, EC 5.4.99.13
   Butanoyl-CoA <-> Isobutyryl-CoA  (cytosol)
   Genes: CPMLCC_04264

2. Inositol 2-dehydrogenase, EC 1.1.1.18
   Myo-Inositol + NAD+ -> 2-Inosose + H+ + NADH  (cytosol)
   Genes: CPMLCC_00557 or CPMLCC_01596

3. 3-oxoacid CoA-transferase (Succinyl-CoA: acetoacetate), EC 2.8.3.5
   Acetoacetate + Succinyl-CoA <-> Acetoacetyl-CoA + Succinate  (cytosol)
   Genes: CPMLCC_01186 or (CPMLCC_01186 and CPMLCC_03172) or (CPMLCC_03171 and CPMLCC_03172)

4. Pyruvate,phosphate dikinase., EC 2.7.9.1
   ATP + Phosphate + Pyruvate -> AMP + H+ + Phosphoenolpyruvate + Diphosphate  (cytosol)
   Genes: CPMLCC_01048

5. Vinylacetyl-CoA Delta-isomerase, EC 5.3.3.3
   Vinylacetyl-CoA <-> Crotonoyl-CoA  (cytosol)

Genes: CPMLCC_04264, CPMLCC_00557, CPMLCC_01596, CPMLCC_01186, CPMLCC_03172, CPMLCC_03171, CPMLCC_01048

Subsystem: Central Metabolism